One subsystem of Umetamodel (rlr2931/effective-tribble), a genome-scale metabolic model of an organism or community that the file does not name: 6 reactions.
The model file names no subsystems; reactions are grouped by the subsystem or pathway that their identifiers have in BiGG, VMH, KEGG or MetaCyc, so a group may be only a fragment of its pathway.

reaction | equation | compartment | EC | gene rule | PMID
LL-2,6-Diaminoheptanedioate 2-epimerase | LL-2,6-Diaminopimelate <-> meso-2,6-Diaminopimelate | cytosol | 5.1.1.7 | - | -
meso 2 6 diaminoheptanedioate carboxy lyase L lysine forming | H+ + meso-2,6-Diaminopimelate -> CO2 + L-Lysine | cytosol | 4.1.1.20 | - | -
UDP N acetylmuramoyl L alanyl D glutamate L meso 2 6 diaminoheptanedioate gamma ligase ADP forming | meso-2,6-Diaminopimelate + UDP-N-acetylmuramoyl-L-alanyl-D-glutamate + ATP -> H+ + ADP + Phosphate + UDP-N-acetylmuramoyl-L-alanyl-D-gamma-glutamyl-meso-2-6-diaminopimelate | cytosol | 6.3.2.13 | - | -
UDP N acetylmuramoyl L alanyl D glutamyl meso 2 6 diaminoheptanedioate D alanyl D alanine ligaseADP forming | Ala-Ala + UDP-N-acetylmuramoyl-L-alanyl-D-gamma-glutamyl-meso-2-6-diaminopimelate + ATP -> H+ + ADP + UDP-N-acetylmuramoyl-L-alanyl-D-glutamyl-6-carboxy-L-lysyl-D-alanyl- D-alanine + Phosphate | cytosol | 6.3.2.10, 6.3.2.15 | - | -
rxn03012 | L-2-Amino-6-oxopimelate -> H+ + H2O + tetrahydrodipicolinate | cytosol | 3.5.99.- | - | -
acetyl CoA 2 oxoglutarate C acetyltransferase thioester hydrolysing carboxymethyl forming | H2O + Acetyl-CoA + 2-Oxoglutarate -> H+ + Homocitrate + CoA | cytosol | 2.3.3.14, 4.1.3.21 | - | -

Subsystem: Lysine biosynthesis